Vitamin B6 metabolism - Salmonella enterica subsp. enterica serovar Heidelberg B182
KEGG pathway shb00750
Organism: Salmonella enterica subsp. enterica serovar Heidelberg B182 (Prokaryotes > Bacteria > Enterobacteria > Salmonella)
Derived from the reference map by orthology, which does not show that the pathway is active here.
Class: Metabolism > Metabolism of cofactors and vitamins

Pyridoxal phosphate biosynthesis, erythrose-4P => pyridoxal-P (module M00124, complete in this genome)
1. D-Erythrose 4-phosphate <=> 4-Phospho-D-erythronate. D-Erythrose 4-phosphate + NAD+ + H2O <=> 4-Phospho-D-erythronate + NADH + H+ (R01825, EC 1.2.1.72). Catalysed by D-erythrose 4-phosphate dehydrogenase: SU5_03571.
2. 4-Phospho-D-erythronate <=> 2-Oxo-3-hydroxy-4-phosphobutanoate. 4-Phospho-D-erythronate + NAD+ <=> 2-Oxo-3-hydroxy-4-phosphobutanoate + NADH + H+ (R04210, EC 1.1.1.290). Catalysed by erythronate-4-phosphate dehydrogenase: SU5_02965.
3. 2-Oxo-3-hydroxy-4-phosphobutanoate <=> O-Phospho-4-hydroxy-L-threonine. O-Phospho-4-hydroxy-L-threonine + 2-Oxoglutarate <=> 2-Oxo-3-hydroxy-4-phosphobutanoate + L-Glutamate (R05085, EC 2.6.1.52). Catalysed by phosphoserine aminotransferase: SU5_01606.
4. O-Phospho-4-hydroxy-L-threonine => 2-Amino-3-oxo-4-phosphonooxybutyrate. O-Phospho-4-hydroxy-L-threonine + NAD+ <=> 2-Amino-3-oxo-4-phosphonooxybutyrate + NADH + H+ (R05681, EC 1.1.1.262). Catalysed by 4-hydroxythreonine-4-phosphate dehydrogenase: SU5_0725.
5. 2-Amino-3-oxo-4-phosphonooxybutyrate => 3-Amino-2-oxopropyl phosphate. 2-Amino-3-oxo-4-phosphonooxybutyrate <=> 3-Amino-2-oxopropyl phosphate + CO2 (R07406, EC 1.1.1.262). Catalysed by 4-hydroxythreonine-4-phosphate dehydrogenase: SU5_0725.
6. 3-Amino-2-oxopropyl phosphate => Pyridoxine phosphate. 3-Amino-2-oxopropyl phosphate + 1-Deoxy-D-xylulose 5-phosphate <=> Pyridoxine phosphate + Orthophosphate + 2 H2O (R05838, EC 2.6.99.2). Catalysed by pyridoxine 5-phosphate synthase: SU5_03174.
7. Pyridoxine phosphate => Pyridoxal phosphate. Pyridoxine phosphate + Oxygen <=> Hydrogen peroxide + Pyridoxal phosphate (R00278, EC 1.4.3.5). Catalysed by pyridoxamine 5'-phosphate oxidase: SU5_02061.

Further reactions
- O-Phospho-4-hydroxy-L-threonine => 4-Hydroxy-L-threonine. O-Phospho-4-hydroxy-L-threonine + H2O <=> 4-Hydroxy-L-threonine + Orthophosphate (R05086, EC 4.2.3.1). Catalysed by threonine synthase: SU5_0641.
- Pyridoxal => Pyridoxal phosphate. ATP + Pyridoxal <=> ADP + Pyridoxal phosphate (R00174, EC 2.7.1.35). Catalysed by pyridoxine kinase: SU5_02063, SU5_03037.
- Pyridoxine <=> Pyridoxal. Pyridoxine + Oxygen <=> Pyridoxal + Hydrogen peroxide (R01711, EC 1.4.3.5). Catalysed by pyridoxamine 5'-phosphate oxidase: SU5_02061.
- Pyridoxine => Pyridoxine phosphate. ATP + Pyridoxine <=> ADP + Pyridoxine phosphate (R01909, EC 2.7.1.35). Catalysed by pyridoxine kinase: SU5_02063, SU5_03037.
- Pyridoxamine phosphate => Pyridoxal phosphate. Pyridoxamine phosphate + H2O + Oxygen <=> Pyridoxal phosphate + Ammonia + Hydrogen peroxide (R00277, EC 1.4.3.5). Catalysed by pyridoxamine 5'-phosphate oxidase: SU5_02061.
- Pyridoxamine <=> Pyridoxal. Pyridoxamine + H2O + Oxygen <=> Pyridoxal + Ammonia + Hydrogen peroxide (R01710, EC 1.4.3.5). Catalysed by pyridoxamine 5'-phosphate oxidase: SU5_02061.
- Pyridoxamine => Pyridoxamine phosphate. ATP + Pyridoxamine <=> ADP + Pyridoxamine phosphate (R02493, EC 2.7.1.35). Catalysed by pyridoxine kinase: SU5_02063, SU5_03037.

Compounds on the reference map, across all species
Pyridoxal phosphate; L-Glutamine; D-Ribose 5-phosphate; D-Glyceraldehyde 3-phosphate; Succinate semialdehyde; Pyridoxal; Glycolaldehyde; D-Erythrose 4-phosphate; Pyridoxine; Pyridoxamine; Pyridoxine phosphate; Pyridoxamine phosphate; 4-Pyridoxate; 4-Pyridoxolactone; 2-(Acetamidomethylene)succinate; 3-Hydroxy-2-methylpyridine-5-carboxylate; 4-Phospho-D-erythronate; 2-(Hydroxymethyl)-4-oxobutanoate; 3-Hydroxy-2-methylpyridine-4,5-dicarboxylate; 2-(Hydroxymethyl)-3-(acetamidomethylene)succinate; 3-Hydroxy-4-hydroxymethyl-2-methylpyridine-5-carboxylate; 2-Methyl-3-hydroxy-5-formylpyridine-4-carboxylate; Isopyridoxal; 5-Pyridoxolactone; 2-Oxo-3-hydroxy-4-phosphobutanoate; O-Phospho-4-hydroxy-L-threonine; 4-Hydroxy-L-threonine; 2-Amino-3-oxo-4-phosphonooxybutyrate; 3-Amino-2-oxopropyl phosphate

Modules complete in this genome
- Pyridoxal phosphate biosynthesis, erythrose-4P => pyridoxal-P (M00124)

Related pathways
- Glycolysis / Gluconeogenesis; Pentose phosphate pathway; Glyoxylate and dicarboxylate metabolism; Butanoate metabolism; Thiamine metabolism
